One subsystem of Path2Models BMID000000142199, a genome-scale metabolic model of Enterococcus faecalis D32: 14 reactions and 15 genes.
The model assigns no subsystems; reactions are grouped by the KEGG pathway of their KEGG reaction, so a group may be only a fragment of its pathway. Arrows are two-way because the pipeline did not curate directions.

reaction | equation | compartment | EC | gene rule | PMID
sn-Glycero-3-phosphoethanolamine glycerophosphohydrolase | H2O + sn-glycero-3-phosphoethanolamine zwitterion <=> H(+) + ethanolamine + sn-glycerol 3-phosphate(2-) | intracellular | 3.1.4.2, 3.1.4.46 | EFD32_0591 or EFD32_1567 or EFD32_1755 | -
ethanolamine ammonia-lyase (acetaldehyde-forming) | NH4(+) + acetaldehyde <=> ethanolamine | intracellular | 4.3.1.7 | EFD32_1366 or EFD32_1367 or EFD32_1368 | -
acyl-CoA:sn-glycerol-3-phosphate 1-O-acyltransferase | CoA + 1-acyl-sn-glycerol 3-phosphate <=> acyl-CoA + sn-glycerol 3-phosphate(2-) | intracellular | 2.3.1.15 | EFD32_1378 or EFD32_2684 | -
acyl-CoA:1-acyl-sn-glycerol-3-phosphate 2-O-acyltransferase | a 1,2-diacylglycerol-3-phosphate + CoA <=> 1-acyl-sn-glycerol 3-phosphate + acyl-CoA | intracellular | 2.3.1.51 | EFD32_2311 | -
sn-Glycerol-3-phosphate:NAD+ 2-oxidoreductase | H(+) + NADH(2-) + glycerone phosphate <=> sn-glycerol 3-phosphate(2-) + NAD(+) | intracellular | 1.1.1.261, 1.1.1.8, 1.1.1.94 | EFD32_1480 | -
sn-Glycerol-3-phosphate:NADP+ 2-oxidoreductase | H(+) + NADPH + glycerone phosphate <=> NADP(+) + sn-glycerol 3-phosphate(2-) | intracellular | 1.1.1.261, 1.1.1.94 | EFD32_1480 | -
sn-Glycero-3-phosphocholine glycerophosphohydrolase | H2O + L-alpha-glycerophosphocholine <=> H(+) + sn-glycerol 3-phosphate(2-) + choline | intracellular | 3.1.4.2, 3.1.4.46 | EFD32_0591 or EFD32_1567 or EFD32_1755 | -
CDP-diacylglycerol:sn-glycerol-3-phosphate 3-phosphatidyltransferase | H(+) + CMP + 3-(3-sn-phosphatidyl)-sn-glycerol 1-phosphate <=> a CDP-diacylglycerol + sn-glycerol 3-phosphate(2-) | intracellular | 2.7.8.5 | EFD32_2720 | -
CTP:phosphatidate cytidyltransferase | H(+) + diphosphate(3-) + a CDP-diacylglycerol <=> H(+) + a 1,2-diacylglycerol-3-phosphate + CTP(3-) | intracellular | 2.7.7.41 | EFD32_2101 | -
ATP:1,2-diacylglycerol 3-phosphotransferase | H(+) + a 1,2-diacylglycerol-3-phosphate + ADP <=> ATP + 1,2-diacyl-sn-glycerol | intracellular | 2.7.1.107 | EFD32_2029 | -
1,2-diacyl-sn-glycerol 3-phosphate phosphohydrolase | 1,2-diacyl-sn-glycerol + phosphate <=> a 1,2-diacylglycerol-3-phosphate + H2O | intracellular | 3.1.3.4, 3.1.3.81 | EFD32_2029 | -
CTP:1,2-diacyl-sn-glycerol 3-phosphotransferase | H(+) + a 1,2-diacylglycerol-3-phosphate + CDP <=> 1,2-diacyl-sn-glycerol + CTP(3-) | intracellular | 2.7.1.174 | EFD32_2029 | -
CDP-diacylglycerol:phosphatidylglycerol 3-phosphatidyltransferase | H(+) + CMP + a cardiolipin <=> a CDP-diacylglycerol + sn-glycerol 3-phosphate(2-) | intracellular | 2.7.8.-, 2.7.8.5 | EFD32_0446 or EFD32_1347 | -
R07390 | alditol + a cardiolipin <=> 2 sn-glycerol 3-phosphate(2-) | intracellular | 2.7.8.- | EFD32_0446 or EFD32_1347 | -

Subsystem: Glycerophospholipid metabolism